Glyoxylate and dicarboxylate metabolism in Lentilactobacillus parabuchneri
Subsystem of Lactobacillus parabuchneri strain FAM23280 (Tjmoutinho/Lactobacillus), a genome-scale metabolic model of Lentilactobacillus parabuchneri. It holds 7 reactions and 6 genes.
The model file names no subsystems; reactions are grouped by the subsystem or pathway that their identifiers have in BiGG, VMH, KEGG or MetaCyc, so a group may be only a fragment of its pathway.

- NAD + Glycerate <=> NADH + H+ + Tartronate semialdehyde in the cytosol. (R)-Glycerate:NAD+ oxidoreductase (EC 1.1.1.60), encoded by 152331__SBML_DOT SBML_DOT__peg_._275 or 152331__SBML_DOT SBML_DOT__peg_._275.
- NADP + Glycerate <=> NADPH + H+ + Tartronate semialdehyde in the cytosol. (R)-Glycerate:NADP+ oxidoreductase (EC 1.1.1.60), encoded by 152331__SBML_DOT SBML_DOT__peg_._275 or 152331__SBML_DOT SBML_DOT__peg_._275.
- NADP + Glycolate <=> NADPH + Glyoxalate + H+ in the cytosol. Glycolate:NADP+ oxidoreductase (EC 1.1.1.26, 1.1.1.79), encoded by 152331__SBML_DOT SBML_DOT__peg_._756 and 152331__SBML_DOT SBML_DOT__peg_._756.
- NAD + Glycolate <=> NADH + Glyoxalate + H+ in the cytosol. Glycolate:NAD+ oxidoreductase (EC 1.1.1.26, 1.1.1.29, 1.1.99.14), encoded by (152331__SBML_DOT SBML_DOT__peg_._756 and 152331__SBML_DOT SBML_DOT__peg_._756) or 152331__SBML_DOT SBML_DOT__peg_._756.
- NAD + Glycine + Tetrahydrofolate <=> NADH + CO2 + NH3 + 5-10-Methylenetetrahydrofolate in the cytosol. glycine synthase (EC 1.4.4.2, 1.8.1.4, 2.1.2.10), encoded by 152331__SBML_DOT SBML_DOT__peg_._552.
- NAD + Formate => NADH + CO2 in the cytosol. Formate:NAD+ oxidoreductase (EC 1.17.1.9, 1.2.1.2), encoded by 152331__SBML_DOT SBML_DOT__peg_._886.
- H+ + Hydroxypyruvate <=> CO2 + Glycolaldehyde in the cytosol. hydroxypyruvate carboxy-lyase (glycolaldehyde-forming) (EC 4.1.1.40), encoded by 152331__SBML_DOT SBML_DOT__peg_._1567.

Genes: 152331__SBML_DOT, SBML_DOT__peg_._275, SBML_DOT__peg_._756, SBML_DOT__peg_._552, SBML_DOT__peg_._886, SBML_DOT__peg_._1567